A KEGG organism pathway
Organism: Xanthomonas sp. SS (Prokaryotes > Bacteria > other Gammaproteobacteria > Xanthomonas)
Genes are placed on KEGG's reference pathway by orthology. The organism may not use every step.

Reaction sequence 1:
1. Pyruvate => (S)-2-Acetolactate. (S)-2-Acetolactate + CO2 <=> 2 Pyruvate (R00226, EC 2.2.1.6). Catalysed by acetolactate synthase I/II/III large subunit: HEP74_00829; acetolactate synthase II small subunit: HEP74_00828.
2. (S)-2-Acetolactate <=> 3-Hydroxy-3-methyl-2-oxobutanoic acid (R05071, EC 1.1.1.86). Catalysed by ketol-acid reductoisomerase: HEP74_00830.
3. 3-Hydroxy-3-methyl-2-oxobutanoic acid => (R)-2,3-Dihydroxy-3-methylbutanoate. (R)-2,3-Dihydroxy-3-methylbutanoate + NADP+ <=> 3-Hydroxy-3-methyl-2-oxobutanoic acid + NADPH + H+ (R04440, EC 1.1.1.86). Catalysed by ketol-acid reductoisomerase: HEP74_00830.
- Alternative to steps 2-3: (S)-2-Acetolactate => (R)-2,3-Dihydroxy-3-methylbutanoate. (R)-2,3-Dihydroxy-3-methylbutanoate + NADP+ <=> (S)-2-Acetolactate + NADPH + H+ (R04439, EC 1.1.1.86). Catalysed by ketol-acid reductoisomerase: HEP74_00830.
4. (R)-2,3-Dihydroxy-3-methylbutanoate => 3-Methyl-2-oxobutanoic acid. (R)-2,3-Dihydroxy-3-methylbutanoate <=> 3-Methyl-2-oxobutanoic acid + H2O (R04441, EC 4.2.1.9). Catalysed by dihydroxy-acid dehydratase: ilvD (HEP74_00398).
5. 3-Methyl-2-oxobutanoic acid <=> L-Valine. L-Valine + 2-Oxoglutarate <=> 3-Methyl-2-oxobutanoic acid + L-Glutamate (R01214, EC 2.6.1.42). Catalysed by branched-chain amino acid aminotransferase: HEP74_03241.
6. New starting compound: 2-Oxobutanoate => (S)-2-Aceto-2-hydroxybutanoate. Pyruvate + 2-Oxobutanoate <=> (S)-2-Aceto-2-hydroxybutanoate + CO2 (R08648, EC 2.2.1.6). Catalysed by acetolactate synthase I/II/III large subunit: HEP74_00829; acetolactate synthase II small subunit: HEP74_00828.
7. (S)-2-Aceto-2-hydroxybutanoate <=> (R)-3-Hydroxy-3-methyl-2-oxopentanoate (R05069, EC 1.1.1.86). Catalysed by ketol-acid reductoisomerase: HEP74_00830.
8. (R)-3-Hydroxy-3-methyl-2-oxopentanoate => (R)-2,3-Dihydroxy-3-methylpentanoate. (R)-2,3-Dihydroxy-3-methylpentanoate + NADP+ <=> (R)-3-Hydroxy-3-methyl-2-oxopentanoate + NADPH + H+ (R05068, EC 1.1.1.86). Catalysed by ketol-acid reductoisomerase: HEP74_00830.
9. (R)-2,3-Dihydroxy-3-methylpentanoate => (S)-3-Methyl-2-oxopentanoic acid. (R)-2,3-Dihydroxy-3-methylpentanoate <=> (S)-3-Methyl-2-oxopentanoic acid + H2O (R05070, EC 4.2.1.9). Catalysed by dihydroxy-acid dehydratase: ilvD.
10. (S)-3-Methyl-2-oxopentanoic acid <=> L-Isoleucine. L-Isoleucine + 2-Oxoglutarate <=> (S)-3-Methyl-2-oxopentanoic acid + L-Glutamate (R02199, EC 2.6.1.42). Catalysed by branched-chain amino acid aminotransferase: HEP74_03241.

Reaction sequence 2:
1. L-Aspartate => 4-Phospho-L-aspartate. ATP + L-Aspartate <=> ADP + 4-Phospho-L-aspartate (R00480, EC 2.7.2.4). Catalysed by bifunctional aspartokinase / homoserine dehydrogenase 1: HEP74_02280; bifunctional diaminopimelate decarboxylase / aspartate kinase: HEP74_01346.
2. 4-Phospho-L-aspartate => L-Aspartate 4-semialdehyde. L-Aspartate 4-semialdehyde + Orthophosphate + NADP+ <=> 4-Phospho-L-aspartate + NADPH + H+ (R02291, EC 1.2.1.11). Catalysed by aspartate-semialdehyde dehydrogenase: HEP74_02645.
3. L-Aspartate 4-semialdehyde => (2S,4S)-4-Hydroxy-2,3,4,5-tetrahydrodipicolinate. L-Aspartate 4-semialdehyde + Pyruvate <=> (2S,4S)-4-Hydroxy-2,3,4,5-tetrahydrodipicolinate + H2O (R10147, EC 4.3.3.7). Catalysed by 4-hydroxy-tetrahydrodipicolinate synthase: dapA (HEP74_00633), HEP74_02328.
4. (2S,4S)-4-Hydroxy-2,3,4,5-tetrahydrodipicolinate => 2,3,4,5-Tetrahydrodipicolinate. 2,3,4,5-Tetrahydrodipicolinate + NAD+ + H2O <=> (2S,4S)-4-Hydroxy-2,3,4,5-tetrahydrodipicolinate + NADH + H+ (R04198, EC 1.17.1.8). Catalysed by 4-hydroxy-tetrahydrodipicolinate reductase: HEP74_02238. Alternatively: 2,3,4,5-Tetrahydrodipicolinate + NADP+ + H2O <=> (2S,4S)-4-Hydroxy-2,3,4,5-tetrahydrodipicolinate + NADPH + H+ (R04199, EC 1.17.1.8). Catalysed by 4-hydroxy-tetrahydrodipicolinate reductase: HEP74_02238.
5. 2,3,4,5-Tetrahydrodipicolinate => N-Succinyl-2-L-amino-6-oxoheptanedioate. Succinyl-CoA + 2,3,4,5-Tetrahydrodipicolinate + H2O <=> CoA + N-Succinyl-2-L-amino-6-oxoheptanedioate (R04365, EC 2.3.1.117). Catalysed by 2,3,4,5-tetrahydropyridine-2,6-dicarboxylate N-succinyltransferase: HEP74_01523.
6. N-Succinyl-2-L-amino-6-oxoheptanedioate => N-Succinyl-LL-2,6-diaminoheptanedioate. N-Succinyl-LL-2,6-diaminoheptanedioate + 2-Oxoglutarate <=> N-Succinyl-2-L-amino-6-oxoheptanedioate + L-Glutamate (R04475, EC 2.6.1.17). Catalysed by acetylornithine/N-succinyldiaminopimelate aminotransferase: HEP74_00859.
7. N-Succinyl-LL-2,6-diaminoheptanedioate => LL-2,6-Diaminoheptanedioate. N-Succinyl-LL-2,6-diaminoheptanedioate + H2O <=> Succinate + LL-2,6-Diaminoheptanedioate (R02734, EC 3.5.1.18). Catalysed by succinyl-diaminopimelate desuccinylase: HEP74_01525.
8. LL-2,6-Diaminoheptanedioate <=> meso-2,6-Diaminoheptanedioate (R02735, EC 5.1.1.7). Catalysed by diaminopimelate epimerase: HEP74_00707.
9. meso-2,6-Diaminoheptanedioate => L-Lysine. meso-2,6-Diaminoheptanedioate <=> L-Lysine + CO2 (R00451, EC 4.1.1.20). Catalysed by diaminopimelate decarboxylase: HEP74_01081; bifunctional diaminopimelate decarboxylase / aspartate kinase: HEP74_01346.

Reaction sequence 3:
1. 5-Phospho-alpha-D-ribose 1-diphosphate => 1-(5-Phospho-D-ribosyl)-ATP. 1-(5-Phospho-D-ribosyl)-ATP + Diphosphate <=> ATP + 5-Phospho-alpha-D-ribose 1-diphosphate (R01071, EC 2.4.2.17). Catalysed by ATP phosphoribosyltransferase: HEP74_02273.
2. 1-(5-Phospho-D-ribosyl)-ATP => Phosphoribosyl-AMP. 1-(5-Phospho-D-ribosyl)-ATP + H2O <=> Phosphoribosyl-AMP + Diphosphate (R04035, EC 3.6.1.31). Catalysed by phosphoribosyl-AMP cyclohydrolase / phosphoribosyl-ATP pyrophosphohydrolase: HEP74_02266.
3. Phosphoribosyl-AMP => 5-(5-Phospho-D-ribosylaminoformimino)-1-(5-phosphoribosyl)-imidazole-4-carboxamide. Phosphoribosyl-AMP + H2O <=> 5-(5-Phospho-D-ribosylaminoformimino)-1-(5-phosphoribosyl)-imidazole-4-carboxamide (R04037, EC 3.5.4.19). Catalysed by phosphoribosyl-AMP cyclohydrolase / phosphoribosyl-ATP pyrophosphohydrolase: HEP74_02266.
4. 5-(5-Phospho-D-ribosylaminoformimino)-1-(5-phosphoribosyl)-imidazole-4-carboxamide <=> N-(5'-Phospho-D-1'-ribulosylformimino)-5-amino-1-(5''-phospho-D-ribosyl)-4-imidazolecarboxamide (R04640, EC 5.3.1.16). Catalysed by phosphoribosylformimino-5-aminoimidazole carboxamide ribotide isomerase: HEP74_02268.
5. N-(5'-Phospho-D-1'-ribulosylformimino)-5-amino-1-(5''-phospho-D-ribosyl)-4-imidazolecarboxamide => D-erythro-1-(Imidazol-4-yl)glycerol 3-phosphate. N-(5'-Phospho-D-1'-ribulosylformimino)-5-amino-1-(5''-phospho-D-ribosyl)-4-imidazolecarboxamide + L-Glutamine <=> D-erythro-1-(Imidazol-4-yl)glycerol 3-phosphate + 1-(5'-Phosphoribosyl)-5-amino-4-imidazolecarboxamide + L-Glutamate (R04558, EC 4.3.2.10). Catalysed by imidazole glycerol-phosphate synthase subunit HisF: HEP74_02267; imidazole glycerol-phosphate synthase subunit HisH: HEP74_02269.
6. D-erythro-1-(Imidazol-4-yl)glycerol 3-phosphate => 3-(Imidazol-4-yl)-2-oxopropyl phosphate. D-erythro-1-(Imidazol-4-yl)glycerol 3-phosphate <=> 3-(Imidazol-4-yl)-2-oxopropyl phosphate + H2O (R03457, EC 4.2.1.19). Catalysed by imidazoleglycerol-phosphate dehydratase / histidinol-phosphatase: HEP74_02270.
7. 3-(Imidazol-4-yl)-2-oxopropyl phosphate => L-Histidinol phosphate. L-Histidinol phosphate + 2-Oxoglutarate <=> 3-(Imidazol-4-yl)-2-oxopropyl phosphate + L-Glutamate (R03243, EC 2.6.1.9). Catalysed by histidinol-phosphate aminotransferase: HEP74_00865, HEP74_01897, HEP74_02271.
8. L-Histidinol phosphate => L-Histidinol. L-Histidinol phosphate + H2O <=> L-Histidinol + Orthophosphate (R03013, EC 3.1.3.15). Catalysed by imidazoleglycerol-phosphate dehydratase / histidinol-phosphatase: HEP74_02270.
9. L-Histidinol => L-Histidinal. L-Histidinol + NAD+ <=> L-Histidinal + NADH + H+ (R03012, EC 1.1.1.23). Catalysed by histidinol dehydrogenase: HEP74_02272.
10. L-Histidinal => L-Histidine. L-Histidinal + H2O + NAD+ <=> L-Histidine + NADH + H+ (R01163, EC 1.1.1.23). Catalysed by histidinol dehydrogenase: HEP74_02272.

Reaction sequence 4:
1. L-Glutamate => N-Acetyl-L-glutamate. Acetyl-CoA + L-Glutamate <=> CoA + N-Acetyl-L-glutamate (R00259, EC 2.3.1.1). Catalysed by bifunctional N-acetylglutamate synthase/kinase: argB (HEP74_02503).
2. N-Acetyl-L-glutamate => N-Acetyl-L-glutamate 5-phosphate. ATP + N-Acetyl-L-glutamate <=> ADP + N-Acetyl-L-glutamate 5-phosphate (R02649, EC 2.7.2.8). Catalysed by bifunctional N-acetylglutamate synthase/kinase: argB.
3. N-Acetyl-L-glutamate 5-phosphate => N-Acetyl-L-glutamate 5-semialdehyde. N-Acetyl-L-glutamate 5-semialdehyde + Orthophosphate + NADP+ <=> N-Acetyl-L-glutamate 5-phosphate + NADPH + H+ (R03443, EC 1.2.1.38). Catalysed by N-acetyl-gamma-glutamyl-phosphate reductase: HEP74_02501.
4. N-Acetyl-L-glutamate 5-semialdehyde => N-Acetylornithine. N-Acetylornithine + 2-Oxoglutarate <=> N-Acetyl-L-glutamate 5-semialdehyde + L-Glutamate (R02283, EC 2.6.1.11). Catalysed by acetylornithine/N-succinyldiaminopimelate aminotransferase: HEP74_00859.
5. N-Acetylornithine + Carbamoyl phosphate => N-Acetyl-L-citrulline. Carbamoyl phosphate + N-Acetylornithine <=> Orthophosphate + N-Acetyl-L-citrulline (R07245, EC 2.1.3.9). Catalysed by N-acetylornithine carbamoyltransferase: HEP74_02506.
6. N-Acetyl-L-citrulline => L-Citrulline. N-Acetyl-L-citrulline + H2O <=> Acetate + L-Citrulline (R09107, EC 3.5.1.16). Catalysed by acetylornithine deacetylase: argE (HEP74_02504).
7. L-Citrulline + L-Aspartate => N-(L-Arginino)succinate. ATP + L-Citrulline + L-Aspartate <=> AMP + Diphosphate + N-(L-Arginino)succinate (R01954, EC 6.3.4.5). Catalysed by argininosuccinate synthase: HEP74_02505.
8. N-(L-Arginino)succinate => L-Arginine + Fumarate. N-(L-Arginino)succinate <=> Fumarate + L-Arginine (R01086, EC 4.3.2.1). Catalysed by argininosuccinate lyase: HEP74_02500.

Reaction sequence 5:
1. Phosphoenolpyruvate + D-Erythrose 4-phosphate => 2-Dehydro-3-deoxy-D-arabino-heptonate 7-phosphate. Phosphoenolpyruvate + D-Erythrose 4-phosphate + H2O <=> 2-Dehydro-3-deoxy-D-arabino-heptonate 7-phosphate + Orthophosphate (R01826, EC 2.5.1.54). Catalysed by 3-deoxy-7-phosphoheptulonate synthase: HEP74_03171, HEP74_03755.
2. 2-Dehydro-3-deoxy-D-arabino-heptonate 7-phosphate => 3-Dehydroquinate. 2-Dehydro-3-deoxy-D-arabino-heptonate 7-phosphate <=> 3-Dehydroquinate + Orthophosphate (R03083, EC 4.2.3.4). Catalysed by 3-dehydroquinate synthase: HEP74_01250.
3. 3-Dehydroquinate => 3-Dehydroshikimate. 3-Dehydroquinate <=> 3-Dehydroshikimate + H2O (R03084, EC 4.2.1.10). Catalysed by 3-dehydroquinate dehydratase I: HEP74_03681; 3-dehydroquinate dehydratase II: HEP74_03770.
4. 3-Dehydroshikimate => Shikimate. Shikimate + NADP+ <=> 3-Dehydroshikimate + NADPH + H+ (R02413, EC 1.1.1.25). Catalysed by shikimate dehydrogenase: HEP74_00370.
5. Shikimate => Shikimate 3-phosphate. ATP + Shikimate <=> ADP + Shikimate 3-phosphate (R02412, EC 2.7.1.71). Catalysed by shikimate kinase: aroK (HEP74_01251).
6. Shikimate 3-phosphate => 5-O-(1-Carboxyvinyl)-3-phosphoshikimate. Phosphoenolpyruvate + Shikimate 3-phosphate <=> Orthophosphate + 5-O-(1-Carboxyvinyl)-3-phosphoshikimate (R03460, EC 2.5.1.19). Catalysed by 3-phosphoshikimate 1-carboxyvinyltransferase: HEP74_01929.
7. 5-O-(1-Carboxyvinyl)-3-phosphoshikimate => Chorismate. 5-O-(1-Carboxyvinyl)-3-phosphoshikimate <=> Chorismate + Orthophosphate (R01714, EC 4.2.3.5). Catalysed by chorismate synthase: HEP74_02647.

Reaction sequence 6:
1. Chorismate => Anthranilate. Chorismate + Ammonia <=> Anthranilate + Pyruvate + H2O (R00985, EC 4.1.3.27). Catalysed by anthranilate synthase component I: HEP74_03833; anthranilate synthase component II: HEP74_03830. Alternatively: Chorismate + L-Glutamine <=> Anthranilate + Pyruvate + L-Glutamate (R00986, EC 4.1.3.27). Catalysed by anthranilate synthase component I: HEP74_03833; anthranilate synthase component II: HEP74_03830.
2. Anthranilate => N-(5-Phospho-D-ribosyl)anthranilate. N-(5-Phospho-D-ribosyl)anthranilate + Diphosphate <=> Anthranilate + 5-Phospho-alpha-D-ribose 1-diphosphate (R01073, EC 2.4.2.18). Catalysed by anthranilate phosphoribosyltransferase: HEP74_03828.
3. N-(5-Phospho-D-ribosyl)anthranilate <=> 1-(2-Carboxyphenylamino)-1-deoxy-D-ribulose 5-phosphate (R03509, EC 5.3.1.24). Catalysed by phosphoribosylanthranilate isomerase: HEP74_02642.
4. 1-(2-Carboxyphenylamino)-1-deoxy-D-ribulose 5-phosphate => Indoleglycerol phosphate. 1-(2-Carboxyphenylamino)-1-deoxy-D-ribulose 5-phosphate <=> Indoleglycerol phosphate + CO2 + H2O (R03508, EC 4.1.1.48). Catalysed by indole-3-glycerol phosphate synthase: trpC (HEP74_03826).
5. Indoleglycerol phosphate => L-Tryptophan. L-Serine + Indoleglycerol phosphate <=> L-Tryptophan + D-Glyceraldehyde 3-phosphate + H2O (R02722, EC 4.2.1.20). Catalysed by tryptophan synthase alpha chain: HEP74_02634; tryptophan synthase beta chain: trpB (HEP74_02635).

Reaction sequence 7:
1. Glycerone phosphate <=> D-Glyceraldehyde 3-phosphate. D-Glyceraldehyde 3-phosphate <=> Glycerone phosphate (R01015, EC 5.3.1.1). Catalysed by triosephosphate isomerase (TIM): HEP74_02629.
2. D-Glyceraldehyde 3-phosphate <=> 3-Phospho-D-glyceroyl phosphate. D-Glyceraldehyde 3-phosphate + Orthophosphate + NAD+ <=> 3-Phospho-D-glyceroyl phosphate + NADH + H+ (R01061, EC 1.2.1.12). Catalysed by glyceraldehyde 3-phosphate dehydrogenase (phosphorylating): gapA (HEP74_00954).
3. 3-Phospho-D-glyceroyl phosphate <=> 3-Phospho-D-glycerate. ATP + 3-Phospho-D-glycerate <=> ADP + 3-Phospho-D-glyceroyl phosphate (R01512, EC 2.7.2.3). Catalysed by phosphoglycerate kinase: HEP74_00964.
4. 3-Phospho-D-glycerate <=> 2-Phospho-D-glycerate. 2-Phospho-D-glycerate <=> 3-Phospho-D-glycerate (R01518, EC 5.4.2.11). Catalysed by 2,3-bisphosphoglycerate-dependent phosphoglycerate mutase: gpmA (HEP74_01397).
5. 2-Phospho-D-glycerate <=> Phosphoenolpyruvate. 2-Phospho-D-glycerate <=> Phosphoenolpyruvate + H2O (R00658, EC 4.2.1.11). Catalysed by enolase 1/2/3: eno (HEP74_02370).
6. Phosphoenolpyruvate => Pyruvate. ATP + Pyruvate <=> ADP + Phosphoenolpyruvate (R00200, EC 2.7.1.40). Catalysed by pyruvate kinase: pykA (HEP74_00966).

Reaction sequence 8:
1. L-Aspartate => 4-Phospho-L-aspartate. Reaction R00480 (HEP74_02280, HEP74_01346), as in step 1 of reaction sequence 2.
2. 4-Phospho-L-aspartate => L-Aspartate 4-semialdehyde. Reaction R02291 (HEP74_02645), as in step 2 of reaction sequence 2.
3. L-Aspartate 4-semialdehyde => L-Homoserine. L-Homoserine + NAD+ <=> L-Aspartate 4-semialdehyde + NADH + H+ (R01773, EC 1.1.1.3). Catalysed by homoserine dehydrogenase: HEP74_01237; bifunctional aspartokinase / homoserine dehydrogenase 1: HEP74_02280. Alternatively: L-Homoserine + NADP+ <=> L-Aspartate 4-semialdehyde + NADPH + H+ (R01775, EC 1.1.1.3). Catalysed by homoserine dehydrogenase: HEP74_01237; bifunctional aspartokinase / homoserine dehydrogenase 1: HEP74_02280.
4. L-Homoserine => O-Phospho-L-homoserine. ATP + L-Homoserine <=> ADP + O-Phospho-L-homoserine (R01771, EC 2.7.1.39). Catalysed by homoserine kinase: HEP74_02279.
5. O-Phospho-L-homoserine => L-Threonine. O-Phospho-L-homoserine + H2O <=> L-Threonine + Orthophosphate (R01466, EC 4.2.3.1). Catalysed by threonine synthase: HEP74_02278.

Reaction sequence 9:
1. D-Fructose 6-phosphate + D-Glyceraldehyde 3-phosphate <=> D-Erythrose 4-phosphate + D-Xylulose 5-phosphate (R01067, EC 2.2.1.1). Catalysed by transketolase: tktA (HEP74_00923).
2. D-Erythrose 4-phosphate + D-Fructose 6-phosphate <=> Sedoheptulose 7-phosphate + D-Glyceraldehyde 3-phosphate. Sedoheptulose 7-phosphate + D-Glyceraldehyde 3-phosphate <=> D-Erythrose 4-phosphate + D-Fructose 6-phosphate (R08575, EC 2.2.1.2). Catalysed by transaldolase: HEP74_03265.
3. Sedoheptulose 7-phosphate + D-Glyceraldehyde 3-phosphate <=> D-Ribose 5-phosphate + D-Xylulose 5-phosphate (R01641, EC 2.2.1.1). Catalysed by transketolase: tktA.
4. D-Xylulose 5-phosphate <=> D-Ribulose 5-phosphate. D-Ribulose 5-phosphate <=> D-Xylulose 5-phosphate (R01529, EC 5.1.3.1). Catalysed by ribulose-phosphate 3-epimerase: HEP74_03836.
5. D-Ribulose 5-phosphate <=> D-Ribose 5-phosphate. D-Ribose 5-phosphate <=> D-Ribulose 5-phosphate (R01056, EC 5.3.1.6). Catalysed by ribose 5-phosphate isomerase A: rpiA (HEP74_00874); ribose 5-phosphate isomerase B: HEP74_00084.

Reaction sequence 10:
1. Oxaloacetate + Acetyl-CoA => Citrate. Citrate + CoA <=> Acetyl-CoA + H2O + Oxaloacetate (R00351, EC 2.3.3.1, 2.3.3.5). Catalysed by citrate synthase: gltA (HEP74_00904), HEP74_03042; 2-methylcitrate synthase: HEP74_03039.
2. Citrate => Isocitrate. Citrate <=> cis-Aconitate + H2O (R01325, EC 4.2.1.3). Catalysed by aconitate hydratase: acnA (HEP74_02222); aconitate hydratase 2 / 2-methylisocitrate dehydratase: acnB (HEP74_02219). Then: Isocitrate <=> cis-Aconitate + H2O (R01900, EC 4.2.1.3). Catalysed by aconitate hydratase: acnA; aconitate hydratase 2 / 2-methylisocitrate dehydratase: acnB. Alternatively: Citrate <=> Isocitrate (R01324, EC 4.2.1.3). Catalysed by aconitate hydratase: acnA; aconitate hydratase 2 / 2-methylisocitrate dehydratase: acnB.
3. Isocitrate => 2-Oxoglutarate. Isocitrate + NADP+ <=> Oxalosuccinate + NADPH + H+ (R01899, EC 1.1.1.42). Catalysed by isocitrate dehydrogenase: HEP74_00544. Then: Oxalosuccinate <=> 2-Oxoglutarate + CO2 (R00268, EC 1.1.1.42). Catalysed by isocitrate dehydrogenase: HEP74_00544. Alternatively: Isocitrate + NADP+ <=> 2-Oxoglutarate + CO2 + NADPH + H+ (R00267, EC 1.1.1.42). Catalysed by isocitrate dehydrogenase: HEP74_00544. Alternatively: Isocitrate + NAD+ <=> 2-Oxoglutarate + CO2 + NADH + H+ (R00709, EC 1.1.1.41). Catalysed by isocitrate dehydrogenase (NAD+): icd (HEP74_03114).

Reaction sequence 11:
1. Chorismate <=> Prephenate (R01715, EC 5.4.99.5). Catalysed by chorismate mutase: HEP74_03602; chorismate mutase / prephenate dehydratase: pheA (HEP74_01928).
2. Prephenate => Phenylpyruvate. Prephenate <=> Phenylpyruvate + H2O + CO2 (R01373, EC 4.2.1.51, 4.2.1.91). Catalysed by cyclohexadienyl dehydratase: pheC (HEP74_03695); chorismate mutase / prephenate dehydratase: pheA.
3. Phenylpyruvate => L-Phenylalanine. L-Phenylalanine + 2-Oxoglutarate <=> Phenylpyruvate + L-Glutamate (R00694, EC 2.6.1.57, 2.6.1.9). Catalysed by histidinol-phosphate aminotransferase: HEP74_00865, HEP74_01897, HEP74_02271; aromatic-amino-acid transaminase: HEP74_00024.

Reaction sequence 12:
1. Chorismate => Prephenate. Reaction R01715 (HEP74_03602, pheA), as in step 1 of reaction sequence 11.
2. Prephenate => 3-(4-Hydroxyphenyl)pyruvate. Prephenate + NAD+ <=> 3-(4-Hydroxyphenyl)pyruvate + CO2 + NADH + H+ (R01728, EC 1.3.1.12). Catalysed by prephenate dehydrogenase: HEP74_01823.
3. 3-(4-Hydroxyphenyl)pyruvate => L-Tyrosine. L-Tyrosine + 2-Oxoglutarate <=> 3-(4-Hydroxyphenyl)pyruvate + L-Glutamate (R00734, EC 2.6.1.57, 2.6.1.9). Catalysed by histidinol-phosphate aminotransferase: HEP74_00865, HEP74_01897, HEP74_02271; aromatic-amino-acid transaminase: HEP74_00024.

Reaction sequence 13:
1. L-Glutamate => L-Glutamyl 5-phosphate. ATP + L-Glutamate <=> ADP + L-Glutamyl 5-phosphate (R00239, EC 2.7.2.11). Catalysed by glutamate 5-kinase: HEP74_02497.
2. L-Glutamyl 5-phosphate => L-Glutamate 5-semialdehyde. L-Glutamate 5-semialdehyde + Orthophosphate + NADP+ <=> L-Glutamyl 5-phosphate + NADPH + H+ (R03313, EC 1.2.1.41). Catalysed by glutamate-5-semialdehyde dehydrogenase: HEP74_02496.
3. L-Glutamate 5-semialdehyde => (S)-1-Pyrroline-5-carboxylate. L-Glutamate 5-semialdehyde <=> (S)-1-Pyrroline-5-carboxylate + H2O (R03314). Non-enzymatic.
4. (S)-1-Pyrroline-5-carboxylate => L-Proline. L-Proline + NADP+ <=> (S)-1-Pyrroline-5-carboxylate + NADPH + H+ (R01251, EC 1.5.1.2). Catalysed by pyrroline-5-carboxylate reductase: HEP74_01259.

Reaction sequence 14:
1. L-Serine + L-Homocysteine => L-Cystathionine. L-Serine + L-Homocysteine <=> L-Cystathionine + H2O (R01290, EC 4.2.1.22). Catalysed by cystathionine beta-synthase: cysB (HEP74_03551).
2. L-Cystathionine => L-Cysteine. L-Cystathionine + H2O <=> L-Cysteine + Ammonia + 2-Oxobutanoate (R01001, EC 4.4.1.1). Catalysed by cystathionine gamma-lyase: HEP74_03550.

Reaction sequence 15 (genes listed for only part of it):
1. L-Aspartate => 4-Phospho-L-aspartate. Reaction R00480 (HEP74_02280, HEP74_01346), as in step 1 of reaction sequence 2.
2. 4-Phospho-L-aspartate => L-Aspartate 4-semialdehyde. Reaction R02291 (HEP74_02645), as in step 2 of reaction sequence 2.
3. L-Aspartate 4-semialdehyde => L-Homoserine. Reaction R01773 (HEP74_01237, HEP74_02280), as in step 3 of reaction sequence 8. Alternatively: Reaction R01775 (HEP74_01237, HEP74_02280), as in step 3 of reaction sequence 8.
4. L-Homoserine => O-Succinyl-L-homoserine. Succinyl-CoA + L-Homoserine <=> CoA + O-Succinyl-L-homoserine (R01777, EC 2.3.1.46). Catalysed by homoserine O-acetyltransferase/O-succinyltransferase: HEP74_01235, HEP74_02481.
5. O-Succinyl-L-homoserine => L-Cystathionine. O-Succinyl-L-homoserine + L-Cysteine <=> L-Cystathionine + Succinate (R03260, EC 2.5.1.48). Catalysed by cystathionine gamma-synthase: HEP74_01236.
6. From the product of step 3: L-Homoserine => O-Phospho-L-homoserine. Reaction R01771 (HEP74_02279), as in step 4 of reaction sequence 8.
7. O-Phospho-L-homoserine => L-Cystathionine. Reaction R13363. No gene is listed for this step.
8. L-Cystathionine => L-Homocysteine. Reaction R01286. No gene is listed for this step.
9. L-Homocysteine => L-Methionine. 5-Methyltetrahydrofolate + L-Homocysteine <=> Tetrahydrofolate + L-Methionine (R00946, EC 2.1.1.13). Catalysed by 5-methyltetrahydrofolate--homocysteine methyltransferase: HEP74_01856, HEP74_01857. Alternatively: 5-Methyltetrahydropteroyltri-L-glutamate + L-Homocysteine <=> Tetrahydropteroyltri-L-glutamate + L-Methionine (R04405, EC 2.1.1.14). Catalysed by 5-methyltetrahydropteroyltriglutamate--homocysteine methyltransferase: HEP74_04017.

Reaction sequence 16 (genes listed for only part of it):
1. Pyruvate => (R)-2-Methylmalate. Reaction R07399. No gene is listed for this step.
2. (R)-2-Methylmalate => 2-Methylmaleate. (R)-2-Methylmalate <=> 2-Methylmaleate + H2O (R03896, EC 4.2.1.35). Catalysed by 3-isopropylmalate/(R)-2-methylmalate dehydratase large subunit: HEP74_00824; 3-isopropylmalate/(R)-2-methylmalate dehydratase small subunit: HEP74_00822.
3. 2-Methylmaleate => D-erythro-3-Methylmalate. 2-Methylmaleate + H2O <=> D-erythro-3-Methylmalate (R03898, EC 4.2.1.35). Catalysed by 3-isopropylmalate/(R)-2-methylmalate dehydratase large subunit: HEP74_00824; 3-isopropylmalate/(R)-2-methylmalate dehydratase small subunit: HEP74_00822.
4. D-erythro-3-Methylmalate => 2-Oxobutanoate. 2-Oxobutanoate + CO2 + NADH + H+ <=> D-erythro-3-Methylmalate + NAD+ (R00994, EC 1.1.1.85). Catalysed by 3-isopropylmalate dehydrogenase: HEP74_00821.

Reaction sequence 17 (genes listed for only part of it):
1. 3-Phospho-D-glycerate <=> 3-Phosphonooxypyruvate. 3-Phospho-D-glycerate + NAD+ <=> 3-Phosphonooxypyruvate + NADH + H+ (R01513, EC 1.1.1.95). Catalysed by D-3-phosphoglycerate dehydrogenase / 2-oxoglutarate reductase: serA (HEP74_02256).
2. 3-Phosphonooxypyruvate <=> O-Phospho-L-serine. O-Phospho-L-serine + 2-Oxoglutarate <=> 3-Phosphonooxypyruvate + L-Glutamate (R04173, EC 2.6.1.52). Catalysed by phosphoserine aminotransferase: HEP74_01927.
3. O-Phospho-L-serine => L-Serine. Reaction R00582. No gene is listed for this step.

Further reactions:
- L-Threonine => 2-Oxobutanoate. L-Threonine <=> 2-Oxobutanoate + Ammonia (R00996, EC 4.3.1.19). Catalysed by threonine dehydratase: HEP74_00428, HEP74_00827.
- L-Methionine => S-Adenosyl-L-methionine. Orthophosphate + Diphosphate + S-Adenosyl-L-methionine <=> ATP + L-Methionine + H2O (R00177, EC 2.5.1.6). Catalysed by S-adenosylmethionine synthetase: metK (HEP74_03336).
- N-Acetylornithine => L-Ornithine. N-Acetylornithine + H2O <=> Acetate + L-Ornithine (R00669, EC 3.5.1.16). Catalysed by acetylornithine deacetylase: argE.
- L-Arginine => L-Ornithine + Urea. L-Arginine + H2O <=> L-Ornithine + Urea (R00551, EC 3.5.3.1). Catalysed by arginase: argI (HEP74_03983).
- D-Fructose 6-phosphate <=> D-Fructose 1,6-bisphosphate. ATP + D-Fructose 6-phosphate <=> ADP + D-Fructose 1,6-bisphosphate (R00756, EC 2.7.1.11). Catalysed by ATP-dependent phosphofructokinase / diphosphate-dependent phosphofructokinase: HEP74_00849.
- D-Fructose 1,6-bisphosphate <=> D-Glyceraldehyde 3-phosphate. D-Fructose 1,6-bisphosphate <=> Glycerone phosphate + D-Glyceraldehyde 3-phosphate (R01068, EC 4.1.2.13). Catalysed by fructose-bisphosphate aldolase, class I: HEP74_00967.
- Prephenate => L-Arogenate. Oxaloacetate + L-Arogenate <=> L-Aspartate + Prephenate (R01731, EC 2.6.1.57). Catalysed by aromatic-amino-acid transaminase: HEP74_00024.
- L-Arogenate => L-Phenylalanine. L-Arogenate <=> L-Phenylalanine + H2O + CO2 (R00691, EC 4.2.1.51, 4.2.1.91). Catalysed by cyclohexadienyl dehydratase: pheC; chorismate mutase / prephenate dehydratase: pheA.
- O-Acetyl-L-serine + Hydrogen sulfide => L-Cysteine. O-Acetyl-L-serine + Hydrogen sulfide <=> L-Cysteine + Acetate (R00897, EC 2.5.1.47). Catalysed by cysteine synthase: cysK (HEP74_00991), HEP74_03575.
- D-Ribose 5-phosphate => 5-Phospho-alpha-D-ribose 1-diphosphate. ATP + D-Ribose 5-phosphate <=> AMP + 5-Phospho-alpha-D-ribose 1-diphosphate (R01049, EC 2.7.6.1). Catalysed by ribose-phosphate pyrophosphokinase: prsA (HEP74_03221).
- 3-Methyl-2-oxobutanoic acid => alpha-Isopropylmalate. alpha-Isopropylmalate + CoA <=> Acetyl-CoA + 3-Methyl-2-oxobutanoic acid + H2O (R01213, EC 2.3.3.13). Catalysed by 2-isopropylmalate synthase: HEP74_00826, leuA (HEP74_01936).
- alpha-Isopropylmalate => (2R,3S)-3-Isopropylmalate. (2R,3S)-3-Isopropylmalate <=> alpha-Isopropylmalate (R10170, EC 4.2.1.33). Catalysed by 3-isopropylmalate/(R)-2-methylmalate dehydratase large subunit: HEP74_00824; 3-isopropylmalate/(R)-2-methylmalate dehydratase small subunit: HEP74_00822.
- (2R,3S)-3-Isopropylmalate => 4-Methyl-2-oxopentanoate. (2R,3S)-3-Isopropylmalate + NAD+ <=> 4-Methyl-2-oxopentanoate + CO2 + NADH + H+ (R10052, EC 1.1.1.85). Catalysed by 3-isopropylmalate dehydrogenase: HEP74_00821.
- L-Aspartate => L-Asparagine. ATP + L-Aspartate + L-Glutamine + H2O <=> AMP + Diphosphate + L-Asparagine + L-Glutamate (R00578, EC 6.3.5.4). Catalysed by asparagine synthase (glutamine-hydrolysing): asnB (HEP74_01526).
- L-Glutamate => L-Glutamine. ATP + L-Glutamate + Ammonia <=> ADP + Orthophosphate + L-Glutamine (R00253, EC 6.3.1.2). Catalysed by glutamine synthetase: HEP74_00235, HEP74_01599, HEP74_01601.
- L-Glutamine => L-Glutamate. 2 L-Glutamate + NADP+ <=> L-Glutamine + 2-Oxoglutarate + NADPH + H+ (R00114, EC 1.4.1.13). Catalysed by glutamate synthase (NADPH) large chain: gltB (HEP74_00185); glutamate synthase (NADPH) small chain: HEP74_00184.
- L-Threonine <=> Glycine. L-Threonine <=> Glycine + Acetaldehyde (R00751, EC 4.1.2.48). Catalysed by threonine aldolase: HEP74_03832.
- Glycine <=> L-Serine. 5,10-Methylenetetrahydrofolate + Glycine + H2O <=> Tetrahydrofolate + L-Serine (R00945, EC 2.1.2.1). Catalysed by glycine hydroxymethyltransferase: glyA (HEP74_03445).
- L-Serine => Pyruvate. L-Serine <=> Pyruvate + Ammonia (R00220, EC 4.3.1.17, 4.3.1.19). Catalysed by L-serine dehydratase: sdaA (HEP74_01240); threonine dehydratase: HEP74_00428, HEP74_00827.
- 2-Oxoglutarate <=> L-Glutamate. L-Alanine + 2-Oxoglutarate <=> Pyruvate + L-Glutamate (R00258, EC 2.6.1.2). Catalysed by alanine-synthesizing transaminase: HEP74_00789.
- (S)-1-Pyrroline-5-carboxylate => L-Proline. L-Proline + NAD+ <=> (S)-1-Pyrroline-5-carboxylate + NADH + H+ (R01248, EC 1.5.1.2). Catalysed by pyrroline-5-carboxylate reductase: HEP74_01259.
- O-Phospho-L-serine => L-Cysteine. O-Phospho-L-serine + Hydrogen sulfide <=> L-Cysteine + Orthophosphate (R07274, EC 2.5.1.47). Catalysed by cysteine synthase: cysK, HEP74_03575.
- L-Phenylalanine => L-Tyrosine. Tetrahydrobiopterin + L-Phenylalanine + Oxygen <=> Dihydrobiopterin + L-Tyrosine + H2O (R01795, EC 1.14.16.1). Catalysed by phenylalanine-4-hydroxylase: HEP74_00087.
- L-Histidinol => L-Histidine. L-Histidinol + 2 NAD+ + H2O <=> L-Histidine + 2 NADH + 2 H+ (R01158, EC 1.1.1.23). Catalysed by histidinol dehydrogenase: HEP74_02272.
- L-Leucine <=> 4-Methyl-2-oxopentanoate. L-Leucine + 2-Oxoglutarate <=> 4-Methyl-2-oxopentanoate + L-Glutamate (R01090, EC 2.6.1.42). Catalysed by branched-chain amino acid aminotransferase: HEP74_03241.

Name of this pathway: Biosynthesis of amino acids - Xanthomonas sp. SS
KEGG pathway xas01230
Class: Pathway map

This map presents a modular architecture of the biosynthesis pathways of twenty amino acids, which may be viewed as consisting of the core part and its extensions. The core part is the KEGG module for conversion of three-carbon compounds from glyceraldehyde-3P to pyruvate, together with the pathways around serine and glycine. This KEGG module is the most conserved one in the KEGG MODULE database and is found in almost all the completely sequenced genomes. The extensions are the pathways containing the reaction modules RM001, RM033, RM032, and RM002 for biosynthesis of branched-chain amino acids (left) and basic amino acids (bottom), and the pathways for biosynthesis of histidine and aromatic amino acids (top right). It is interesting to note that the so-called essential amino acids that cannot be synthesized in human and other organisms generally appear in these extensions. Furthermore, the bottom extension of basic amino acids appears to be most divergent containing multiple pathways for lysine biosynthesis and multiple gene sets for arginine biosynthesis.

Modules complete in this genome:
- Valine/isoleucine biosynthesis, pyruvate => valine / 2-oxobutanoate => isoleucine (M00019)
- Shikimate pathway, phosphoenolpyruvate + erythrose-4P => chorismate (M00022)
- Tryptophan biosynthesis, chorismate => tryptophan (M00023)
- Phenylalanine biosynthesis, chorismate => phenylpyruvate => phenylalanine (M00024)
- Tyrosine biosynthesis, chorismate => HPP => tyrosine (M00025)
- Histidine biosynthesis, PRPP => histidine (M00026)
- Ornithine biosynthesis, glutamate => ornithine (M00028)
- Cysteine biosynthesis, homocysteine + serine => cysteine (M00338)
- Citrate cycle, first carbon oxidation, oxaloacetate => 2-oxoglutarate (M00010)
- Glycolysis, core module involving three-carbon compounds (M00002)
- PRPP biosynthesis, ribose-5P => PRPP (M00005)
- Pentose phosphate pathway, non-oxidative phase, fructose-6P => ribose-5P (M00007)
- Proline biosynthesis, glutamate => proline (M00015)
- Lysine biosynthesis, succinyl-DAP pathway, aspartate => lysine (M00016)
- Threonine biosynthesis, aspartate => homoserine => threonine (M00018)
- Isoleucine biosynthesis, threonine => 2-oxobutanoate => isoleucine (M00570)
- Leucine biosynthesis, 2-oxoisovalerate => 2-oxoisocaproate (M00432)
- Arginine biosynthesis, glutamate => acetylcitrulline => arginine (M00845)
